fatty acid beta-oxidation I in an organism or community that the file does not name
Subsystem of Mada106 (Talon-Jost/SynCom), a genome-scale metabolic model of an organism or community that the file does not name. It holds 67 reactions and 5 genes.

1. Succinyl-CoA:acetyl-CoA C-acyltransferase, EC 2.3.1.9, 2.3.1.16
   CoA + 3-Oxoadipyl-CoA => Acetyl-CoA + Succinyl-CoA  (cytosol)
   Genes: gnl_DSMZ_unitig_0_quiver_consensus_1456255_1457514 or gnl_DSMZ_unitig_0_quiver_consensus_2229361_2230407
   KEGG R00829; MetaNetX MNXR94967

2. acetyl-CoA:propanoyl-CoA 2-C-acetyltransferase, EC 2.3.1.9, 2.3.1.16
   Acetyl-CoA + Propionyl-CoA <=> CoA + 2-Methylacetoacetyl-CoA  (cytosol)
   Genes: gnl_DSMZ_unitig_0_quiver_consensus_1456255_1457514 or gnl_DSMZ_unitig_0_quiver_consensus_2229361_2230407
   KEGG R00927; MetaNetX MNXR95195

3. butanoyl-CoA:acetyl-CoA C-butanoyltransferase, EC 2.3.1.9, 2.3.1.16
   Acetyl-CoA + Butyryl-CoA <=> CoA + 3-Oxohexanoyl-CoA  (cytosol)
   Genes: gnl_DSMZ_unitig_0_quiver_consensus_1456255_1457514 or gnl_DSMZ_unitig_0_quiver_consensus_2229361_2230407
   KEGG R01177; MetaNetX MNXR95196

4. (S)-Hydroxyhexanoyl-CoA:NAD+ oxidoreductase, EC 1.1.1.35
   NAD + (S)-Hydroxyhexanoyl-CoA <=> H+ + NADH + 3-Oxohexanoyl-CoA  (cytosol)
   Genes: gnl_DSMZ_unitig_0_quiver_consensus_41105_43258
   KEGG R04748; MetaNetX MNXR100543

5. Octanoyl-CoA:acetyl-CoA C-acyltransferase, EC 2.3.1.9, 2.3.1.16
   Acetyl-CoA + Octanoyl-CoA <=> CoA + 3-Oxodecanoyl-CoA  (cytosol)
   Genes: gnl_DSMZ_unitig_0_quiver_consensus_1456255_1457514 or gnl_DSMZ_unitig_0_quiver_consensus_2229361_2230407
   KEGG R03778; MetaNetX MNXR95198

6. (S)-Hydroxydecanoyl-CoA:NAD+ oxidoreductase, EC 1.1.1.35
   NAD + (S)-Hydroxydecanoyl-CoA <=> H+ + NADH + 3-Oxodecanoyl-CoA  (cytosol)
   Genes: gnl_DSMZ_unitig_0_quiver_consensus_41105_43258
   KEGG R04743; MetaNetX MNXR100545

7. myristoyl-CoA:acetylCoA C-myristoyltransferase, EC 2.3.1.9, 2.3.1.16
   Acetyl-CoA + Myristoyl-CoA <=> CoA + 3-Oxopalmitoyl-CoA  (cytosol)
   Genes: gnl_DSMZ_unitig_0_quiver_consensus_1456255_1457514 or gnl_DSMZ_unitig_0_quiver_consensus_2229361_2230407
   KEGG R03991; MetaNetX MNXR95203

8. (S)-3-Hydroxyhexadecanoyl-CoA:NAD+ oxidoreductase, EC 1.1.1.35
   NAD + (S)-3-Hydroxyhexadecanoyl-CoA <=> H+ + NADH + 3-Oxopalmitoyl-CoA  (cytosol)
   Genes: gnl_DSMZ_unitig_0_quiver_consensus_41105_43258
   KEGG R04737; MetaNetX MNXR100548

9. Decanoyl-CoA:acetyl-CoA C-acyltransferase, EC 2.3.1.9, 2.3.1.16
   Acetyl-CoA + Decanoyl-CoA <=> CoA + 3-Oxododecanoyl-CoA  (cytosol)
   Genes: gnl_DSMZ_unitig_0_quiver_consensus_1456255_1457514 or gnl_DSMZ_unitig_0_quiver_consensus_2229361_2230407
   KEGG R04742; MetaNetX MNXR95200

10. (S)-3-Hydroxydodecanoyl-CoA:NAD+ oxidoreductase, EC 1.1.1.35
   NAD + (S)-3-Hydroxydodecanoyl-CoA <=> H+ + NADH + 3-Oxododecanoyl-CoA  (cytosol)
   Genes: gnl_DSMZ_unitig_0_quiver_consensus_41105_43258
   KEGG R04741; MetaNetX MNXR100546

11. Hexanoyl-CoA:acetyl-CoA C-acyltransferase, EC 2.3.1.9, 2.3.1.16
   Acetyl-CoA + Hexanoyl-CoA <=> CoA + 3-Oxooctanoyl-CoA  (cytosol)
   Genes: gnl_DSMZ_unitig_0_quiver_consensus_1456255_1457514 or gnl_DSMZ_unitig_0_quiver_consensus_2229361_2230407
   KEGG R04747; MetaNetX MNXR109092

12. (S)-Hydroxyoctanoyl-CoA:NAD+ oxidoreductase, EC 1.1.1.35
   NAD + (S)-Hydroxyoctanoyl-CoA <=> H+ + NADH + 3-Oxooctanoyl-CoA  (cytosol)
   Genes: gnl_DSMZ_unitig_0_quiver_consensus_41105_43258
   KEGG R04745; MetaNetX MNXR100544

13. rxn03796, EC 2.3.1.9, 2.3.1.16
   CoA + Benzoyl acetyl-CoA <=> H+ + Acetyl-CoA + Benzoyl-CoA  (cytosol)
   Genes: gnl_DSMZ_unitig_0_quiver_consensus_1456255_1457514 or gnl_DSMZ_unitig_0_quiver_consensus_2229361_2230407
   KEGG R05506; MetaNetX MNXR109642

14. Acyl-CoA:acetyl-CoA C-acyltransferase, EC 2.3.1.9, 2.3.1.16
   Acetyl-CoA + Acyl-CoA <=> CoA + 3-Oxoacyl-CoA  (cytosol)
   Genes: gnl_DSMZ_unitig_0_quiver_consensus_1456255_1457514 or gnl_DSMZ_unitig_0_quiver_consensus_2229361_2230407
   KEGG R00391; MetaNetX MNXR100928

15. (3S)-3-Hydroxyacyl-CoA:NAD+ oxidoreductase, EC 1.1.1.35
   NAD + (S)-3-Hydroxyacyl-CoA <=> H+ + NADH + 3-Oxoacyl-CoA  (cytosol)
   Genes: gnl_DSMZ_unitig_0_quiver_consensus_41105_43258
   KEGG R01778; MetaNetX MNXR100551

16. Lauroyl-CoA:acetyl-CoA C-acyltransferase, EC 2.3.1.9, 2.3.1.16
   Acetyl-CoA + Lauroyl-CoA <=> CoA + 3-Oxotetradecanoyl-CoA  (cytosol)
   Genes: gnl_DSMZ_unitig_0_quiver_consensus_1456255_1457514 or gnl_DSMZ_unitig_0_quiver_consensus_2229361_2230407
   KEGG R03858; MetaNetX MNXR95201

17. (S)-3-Hydroxytetradecanoyl-CoA:NAD+ oxidoreductase, EC 1.1.1.35
   H+ + NADH + 3-Oxotetradecanoyl-CoA => NAD + (S)-3-Hydroxytetradecanoyl-CoA  (cytosol)
   Genes: gnl_DSMZ_unitig_0_quiver_consensus_41105_43258
   KEGG R04739; MetaNetX MNXR100547

18. (S)-3-Hydroxytetradecanoyl-CoA hydro-lyase, EC 4.2.1.17
   (S)-3-Hydroxytetradecanoyl-CoA <=> H2O + (2E)-Tetradecenoyl-CoA  (cytosol)
   Genes: gnl_DSMZ_unitig_0_quiver_consensus_41105_43258
   KEGG R04740; MetaNetX MNXR97891

19. rxn07681, EC 2.3.1.9, 2.3.1.16
   Acetyl-CoA + OPC6-CoA <=> CoA + 3-Oxo-OPC8-CoA  (cytosol)
   Genes: gnl_DSMZ_unitig_0_quiver_consensus_1456255_1457514 or gnl_DSMZ_unitig_0_quiver_consensus_2229361_2230407
   KEGG R07891; MetaNetX MNXR111474

20. rxn07680, EC 1.1.1.35
   NAD + 3-Hydroxy-OPC8-CoA <=> H+ + NADH + 3-Oxo-OPC8-CoA  (cytosol)
   Genes: gnl_DSMZ_unitig_0_quiver_consensus_41105_43258
   KEGG R07890; MetaNetX MNXR111473

21. rxn07685, EC 2.3.1.9, 2.3.1.16
   Acetyl-CoA + OPC4-CoA <=> CoA + 3-Oxo-OPC6-CoA  (cytosol)
   Genes: gnl_DSMZ_unitig_0_quiver_consensus_1456255_1457514 or gnl_DSMZ_unitig_0_quiver_consensus_2229361_2230407
   KEGG R07895; MetaNetX MNXR111478

22. rxn07684, EC 1.1.1.35
   NAD + 3-Hydroxy-OPC6-CoA <=> H+ + NADH + 3-Oxo-OPC6-CoA  (cytosol)
   Genes: gnl_DSMZ_unitig_0_quiver_consensus_41105_43258
   KEGG R07894; MetaNetX MNXR111477

23. rxn07689, EC 2.3.1.9, 2.3.1.16
   Acetyl-CoA + (+)-7-Isojasmonic acid CoA <=> CoA + 3-Oxo-OPC4-CoA  (cytosol)
   Genes: gnl_DSMZ_unitig_0_quiver_consensus_1456255_1457514 or gnl_DSMZ_unitig_0_quiver_consensus_2229361_2230407
   KEGG R07899; MetaNetX MNXR111482

24. rxn07688, EC 1.1.1.35
   NAD + 3-Hydroxy-OPC4-CoA <=> H+ + NADH + 3-Oxo-OPC4-CoA  (cytosol)
   Genes: gnl_DSMZ_unitig_0_quiver_consensus_41105_43258
   KEGG R07898; MetaNetX MNXR111481

25. rxn07727, EC 2.3.1.9, 2.3.1.16
   Acetyl-CoA + (4Z,7Z,10Z,13Z,16Z,19Z)-Docosahexaenoyl-CoA <=> CoA + (6Z,9Z,12Z,15Z,18Z,21Z)-3-Oxotetracosahexa-6,9,12,15,18,21-enoyl-CoA  (cytosol)
   Genes: gnl_DSMZ_unitig_0_quiver_consensus_1456255_1457514 or gnl_DSMZ_unitig_0_quiver_consensus_2229361_2230407
   KEGG R07937; MetaNetX MNXR111520

26. rxn07743, EC 2.3.1.9, 2.3.1.16
   Acetyl-CoA + (4Z,7Z,10Z,13Z,16Z)-Docosapentaenoyl-CoA <=> CoA + (6Z,9Z,12Z,15Z,18Z)-3-Oxotetracosapenta-6,9,12,15,18-enoyl-CoA  (cytosol)
   Genes: gnl_DSMZ_unitig_0_quiver_consensus_1456255_1457514 or gnl_DSMZ_unitig_0_quiver_consensus_2229361_2230407
   KEGG R07953; MetaNetX MNXR111536

27. 7-methyl-3-oxo-6-octenoyl-CoA:acetyl-CoA C-acyltransferase, EC 2.3.1.9, 2.3.1.16
   CoA + 7-Methyl-3-oxo-6-octenoyl-CoA <=> Acetyl-CoA + 5-Methylhex-4-enoyl-CoA  (cytosol)
   Genes: gnl_DSMZ_unitig_0_quiver_consensus_1456255_1457514 or gnl_DSMZ_unitig_0_quiver_consensus_2229361_2230407
   KEGG R08091; MetaNetX MNXR111670

28. 3-methylcrotonyl-CoA:acetyl-CoA C-acyltransferase, EC 2.3.1.9, 2.3.1.16
   CoA + 5-Methyl-3-oxo-4-hexenoyl-CoA <=> H+ + Acetyl-CoA + Dimethylacryloyl-CoA  (cytosol)
   Genes: gnl_DSMZ_unitig_0_quiver_consensus_1456255_1457514 or gnl_DSMZ_unitig_0_quiver_consensus_2229361_2230407
   KEGG R08095; MetaNetX MNXR111674

29. 3-Hydroxyisopentyl-CoA hydro-lyase, EC 4.2.1.17
   3-Hydroxyisovaleryl-CoA <=> H2O + H+ + Dimethylacryloyl-CoA  (cytosol)
   Genes: gnl_DSMZ_unitig_0_quiver_consensus_41105_43258
   KEGG R04137; MetaNetX MNXR97882

30. (S)-3-Hydroxybutanoyl-CoA:NAD+ oxidoreductase, EC 1.1.1.35
   NAD + (S)-3-Hydroxybutyryl-CoA <=> H+ + NADH + Acetoacetyl-CoA  (cytosol)
   Genes: gnl_DSMZ_unitig_0_quiver_consensus_41105_43258
   KEGG R01975; MetaNetX MNXR100541

31. 3-Hydroxypropionyl-CoA hydro-lyase, EC 4.2.1.17
   3-Hydroxypropanoyl-CoA <=> H2O + Acrylyl-CoA  (cytosol)
   Genes: gnl_DSMZ_unitig_0_quiver_consensus_41105_43258 or gnl_DSMZ_unitig_0_quiver_consensus_695741_694884
   KEGG R03045; MetaNetX MNXR100691

32. (S)-3-Hydroxybutanoyl-CoA 3-epimerase, EC 5.1.2.3
   (S)-3-Hydroxybutyryl-CoA <=> (R)-3-Hydroxybutanoyl-CoA  (cytosol)
   Genes: gnl_DSMZ_unitig_0_quiver_consensus_1412496_1410598 or gnl_DSMZ_unitig_0_quiver_consensus_41105_43258
   KEGG R03276; MetaNetX MNXR108069

33. 3-cis-Dodecenoyl-CoA delta3-cis-delta2-trans-isomerase, EC 5.3.3.8
   (3Z)-Dodecenoyl-CoA <=> H+ + (2E)-Dodecenoyl-CoA  (cytosol)
   Genes: gnl_DSMZ_unitig_0_quiver_consensus_41105_43258
   KEGG R04100; MetaNetX MNXR108657

34. (S)-3-Hydroxydodecanoyl-CoA hydro-lyase, EC 4.2.1.17
   (S)-3-Hydroxydodecanoyl-CoA <=> H2O + (2E)-Dodecenoyl-CoA  (cytosol)
   Genes: gnl_DSMZ_unitig_0_quiver_consensus_41105_43258
   KEGG R04170; MetaNetX MNXR97890

35. (2S,3S)-3-Hydroxy-2-methylbutanoyl-CoA hydro-liase, EC 4.2.1.17
   2-methyl-3-hydroxy-butyryl-CoA <=> H2O + Tiglyl-CoA  (cytosol)
   Genes: gnl_DSMZ_unitig_0_quiver_consensus_41105_43258
   KEGG R04204; MetaNetX MNXR97894

36. Enoyl-CoA-hydratase-1, EC 4.2.1.17
   H2O + H+ + Tiglyl-CoA <=> 3-Hydroxy-2-methyl-butyryl-CoA  (cytosol)
   Genes: gnl_DSMZ_unitig_0_quiver_consensus_41105_43258

37. (S)-3-Hydroxyisobutyryl-CoA hydro-lyase, EC 4.2.1.17
   H2O + Methacrylyl-CoA <=> (S)-3-Hydroxyisobutyryl-CoA  (cytosol)
   Genes: gnl_DSMZ_unitig_0_quiver_consensus_41105_43258
   MetaNetX MNXR97885

38. (S)-3-Hydroxyhexadecanoyl-CoA hydro-lyase, EC 4.2.1.17
   (S)-3-Hydroxyhexadecanoyl-CoA <=> H2O + (2E)-Hexadecenoyl-CoA  (cytosol)
   Genes: gnl_DSMZ_unitig_0_quiver_consensus_41105_43258
   KEGG R04738; MetaNetX MNXR97892

39. (S)-Hydroxydecanoyl-CoA hydro-lyase, EC 4.2.1.17
   (S)-Hydroxydecanoyl-CoA <=> H2O + (2E)-Decenoyl-CoA  (cytosol)
   Genes: gnl_DSMZ_unitig_0_quiver_consensus_41105_43258
   KEGG R04744; MetaNetX MNXR97889

40. (S)-Hydroxyoctanoyl-CoA hydro-lyase, EC 4.2.1.17
   (S)-Hydroxyoctanoyl-CoA <=> H2O + (2E)-Octenoyl-CoA  (cytosol)
   Genes: gnl_DSMZ_unitig_0_quiver_consensus_41105_43258
   KEGG R04746; MetaNetX MNXR97888

41. (S)-Hydroxyhexanoyl-CoA hydro-lyase, EC 4.2.1.17
   (S)-Hydroxyhexanoyl-CoA <=> H2O + (2E)-Hexenoyl-CoA  (cytosol)
   Genes: gnl_DSMZ_unitig_0_quiver_consensus_41105_43258
   KEGG R04749; MetaNetX MNXR97886

42. cis,cis-3,6-Dodecadienoyl-CoA delta3-cis-delta2-trans-isomerase, EC 5.3.3.8
   cis,cis-3,6-Dodecadienoyl-CoA <=> trans,cis-Lauro-2,6-dienoyl-CoA  (cytosol)
   Genes: gnl_DSMZ_unitig_0_quiver_consensus_41105_43258
   KEGG R04756; MetaNetX MNXR109096

43. 3alpha,7alpha,24-trihydroxy-5beta-cholestanoyl-CoA:NAD+ oxidoreductase, EC 1.1.1.35
   NAD + 3alpha,7alpha,24-Trihydroxy-5beta-cholestanoyl-CoA <=> H+ + NADH + 3alpha,7alpha-Dihydroxy-5beta-24-oxocholestanoyl-CoA  (cytosol)
   Genes: gnl_DSMZ_unitig_0_quiver_consensus_41105_43258
   KEGG R04810; MetaNetX MNXR109134

44. acetyl-CoA C-acyltransferase, putative / 3-ketoacyl-CoA thiolase, putative, EC 2.3.1.9, 2.3.1.16
   CoA + 3alpha,7alpha-Dihydroxy-5beta-24-oxocholestanoyl-CoA => Propionyl-CoA + Chenodeoxyglycocholoyl-CoA  (cytosol)
   Genes: gnl_DSMZ_unitig_0_quiver_consensus_1456255_1457514 or gnl_DSMZ_unitig_0_quiver_consensus_2229361_2230407

45. 3alpha,7alpha,12alpha,24-tetrahydroxy-5beta-cholestanoyl-CoA:NAD+ oxidoreductase, EC 1.1.1.35
   NAD + 3alpha,7alpha,12alpha,24-Tetrahydroxy-5beta-cholestanoyl-CoA <=> H+ + NADH + 3alpha,7alpha,12alpha-Trihydroxy-5beta-24-oxocholestanoyl-CoA  (cytosol)
   Genes: gnl_DSMZ_unitig_0_quiver_consensus_41105_43258
   KEGG R04812; MetaNetX MNXR109136

46. 3alpha,7alpha,12alpha,24-tetrahydroxy-5beta-cholestanoyl-CoA:NAD+ oxidoreductase, EC 1.1.1.35
   NAD + (24R,25R)-3alpha,7alpha,12alpha,24-Tetrahydroxy-5beta-cholestan-26- oyl-CoA <=> H+ + NADH + 3alpha,7alpha,12alpha-Trihydroxy-5beta-24-oxocholestanoyl-CoA  (cytosol)
   Genes: gnl_DSMZ_unitig_0_quiver_consensus_41105_43258

47. (3S)-3-Hydroxyacyl-CoA:NAD+ oxidoreductase, EC 1.1.1.35
   NAD + (Hydroxymethylphenyl)succinyl-CoA <=> H+ + NADH + Benzoylsuccinyl-CoA  (cytosol)
   Genes: gnl_DSMZ_unitig_0_quiver_consensus_41105_43258
   KEGG R05575; MetaNetX MNXR109693

48. cis-2-Methyl-5-isopropylhexa-2,5-dienoyl-CoA hydro-lyase, EC 4.2.1.17
   H2O + cis-2-Methyl-5-isopropylhexa-2,5-dienoyl-CoA <=> 3-Hydroxy-2,6-dimethyl-5-methylene-heptanoyl-CoA  (cytosol)
   Genes: gnl_DSMZ_unitig_0_quiver_consensus_41105_43258
   KEGG R06411; MetaNetX MNXR110228

49. trans-2-Methyl-5-isopropylhexa-2,5-dienoyl-CoA hydro-lyase, EC 4.2.1.17
   H2O + trans-2-Methyl-5-isopropylhexa-2,5-dienoyl-CoA <=> 3-Hydroxy-2,6-dimethyl-5-methylene-heptanoyl-CoA  (cytosol)
   Genes: gnl_DSMZ_unitig_0_quiver_consensus_41105_43258
   KEGG R06412; MetaNetX MNXR110229

50. (S)-3-hydroxyacyl-CoA:NAD+ oxidoreductase, EC 1.1.1.35
   H+ + NADH + 3-Oxoadipyl-CoA => NAD + (3S)-3-Hydroxyadipyl-CoA  (cytosol)
   Genes: gnl_DSMZ_unitig_0_quiver_consensus_41105_43258
   KEGG R06941; MetaNetX MNXR100555

51. (3S)-3-hydroxyacyl-CoA hydro-lyase, EC 4.2.1.17
   H2O + 5-Carboxy-2-pentenoyl-CoA <=> H+ + (3S)-3-Hydroxyadipyl-CoA  (cytosol)
   Genes: gnl_DSMZ_unitig_0_quiver_consensus_41105_43258
   MetaNetX MNXR110666

52. (3S)-3-Hydroxyacyl-CoA hydro-lyase, EC 4.2.1.17
   (S)-3-Hydroxyacyl-CoA <=> H2O + trans-2-Enoyl-CoA  (cytosol)
   Genes: gnl_DSMZ_unitig_0_quiver_consensus_41105_43258
   KEGG R02685; MetaNetX MNXR107667

53. (3R)-3-Hydroxyacyl-CoA hydro-lyase, EC 4.2.1.17
   (R)-3-Hydroxyacyl-CoA <=> H2O + cis-2,3-Dehydroacyl-CoA  (cytosol)
   Genes: gnl_DSMZ_unitig_0_quiver_consensus_41105_43258
   KEGG R03224; MetaNetX MNXR108030

54. (S)-3-Hydroxycapryloyl-CoA 3-epimerase, EC 5.1.2.3
   (S)-3-Hydroxycapryloyl-CoA <=> (R)-3-Hydroxycapryloyl-CoA  (cytosol)
   Genes: gnl_DSMZ_unitig_0_quiver_consensus_1412496_1410598 or gnl_DSMZ_unitig_0_quiver_consensus_41105_43258

55. rxn07679, EC 4.2.1.17
   3-Hydroxy-OPC8-CoA <=> H2O + trans-2-Enoyl-OPC8-CoA  (cytosol)
   Genes: gnl_DSMZ_unitig_0_quiver_consensus_41105_43258
   KEGG R07889; MetaNetX MNXR111472

56. rxn07683, EC 4.2.1.17
   3-Hydroxy-OPC6-CoA <=> H2O + trans-2-Enoyl-OPC6-CoA  (cytosol)
   Genes: gnl_DSMZ_unitig_0_quiver_consensus_41105_43258
   KEGG R07893; MetaNetX MNXR111476

57. rxn07687, EC 4.2.1.17
   3-Hydroxy-OPC4-CoA <=> H2O + trans-2-Enoyl-OPC4-CoA  (cytosol)
   Genes: gnl_DSMZ_unitig_0_quiver_consensus_41105_43258
   KEGG R07897; MetaNetX MNXR111480

58. 3-hydroxy-5-methylhex-4-enoyl-CoA hydro-lyase, EC 4.2.1.17
   H2O + (2E)-5-Methylhexa-2,4-dienoyl-CoA <=> 3-Hydroxy-5-methylhex-4-enoyl-CoA  (cytosol)
   Genes: gnl_DSMZ_unitig_0_quiver_consensus_41105_43258
   KEGG R08093; MetaNetX MNXR111672

59. 3-hydroxy-5-methylhex-4-enoyl-CoA:NAD+ oxidoreductase, EC 1.1.1.35
   NAD + 3-Hydroxy-5-methylhex-4-enoyl-CoA <=> H+ + NADH + 5-Methyl-3-oxo-4-hexenoyl-CoA  (cytosol)
   Genes: gnl_DSMZ_unitig_0_quiver_consensus_41105_43258
   KEGG R08094; MetaNetX MNXR111673

60. 3-hydroxyacyl-CoA dehydratase (3-hydroxyoctadecanoyl-CoA), EC 4.2.1.17
   (S)-3-Hydroxyoctadecanoyl-CoA <=> H2O + (2E)-Octadecenoyl-CoA  (cytosol)
   Genes: gnl_DSMZ_unitig_0_quiver_consensus_41105_43258

61. 3-hydroxyacyl-CoA dehydrogenase (3-oxooctadecanoyl-CoA), EC 1.1.1.35
   NAD + (S)-3-Hydroxyoctadecanoyl-CoA => H+ + NADH + 3-Oxostearoyl-CoA  (cytosol)
   Genes: gnl_DSMZ_unitig_0_quiver_consensus_41105_43258

62. 3-ketoacyl-CoA thiolase, EC 2.3.1.9, 2.3.1.16
   CoA + 3-Oxostearoyl-CoA => H+ + Acetyl-CoA + Palmitoyl-CoA  (cytosol)
   Genes: gnl_DSMZ_unitig_0_quiver_consensus_1456255_1457514 or gnl_DSMZ_unitig_0_quiver_consensus_2229361_2230407

63. hexadecenoyl-coa cis-trans isomerization, EC 5.3.3.8
   Hexadecenoyl-CoA => H+ + (2E)-Hexadecenoyl-CoA  (cytosol)
   Genes: gnl_DSMZ_unitig_0_quiver_consensus_41105_43258

64. Octadecenoyl-coa cis-trans isomerization, EC 5.3.3.8
   Octadecenoyl-CoA => (2E)-Octadecenoyl-CoA  (cytosol)
   Genes: gnl_DSMZ_unitig_0_quiver_consensus_41105_43258

65. tetradecenoyl-coa cis-trans isomerization, EC 5.3.3.8
   Tetradecenoyl-CoA => H+ + (2E)-Tetradecenoyl-CoA  (cytosol)
   Genes: gnl_DSMZ_unitig_0_quiver_consensus_41105_43258

66. Enoyl-CoA hydratase, EC 4.2.1.17
   H2O + H+ + Methacrylyl-CoA <=> 3-Hydroxyisobutyryl-CoA  (cytosol)
   Genes: gnl_DSMZ_unitig_0_quiver_consensus_41105_43258

67. 3-Hydroxy-2-methylpropanoate:NAD+ oxidoreductase, EC 1.1.1.35
   NAD + (2R)-3-hydroxy-2-methylpropanoate <=> H+ + NADH + (2S)-2-methyl-3-oxopropanoate  (cytosol)
   Genes: gnl_DSMZ_unitig_0_quiver_consensus_41105_43258